A KEGG organism pathway
Organism: Marinobacter sp. BSs20148 (Prokaryotes > Bacteria > other Gammaproteobacteria > Marinobacter)
Projected from a reference pathway through KEGG orthologs, so not all of it need apply to this organism.

Reactions
2-Oxo-2,3-dihydrofuran-5-acetate => 3-Oxoadipate. 2-Oxo-2,3-dihydrofuran-5-acetate + H2O <=> 3-Oxoadipate (R02991, EC 3.1.1.24). Catalysed by 3-oxoadipate enol-lactonase / 4-carboxymuconolactone decarboxylase: pcaD (MRBBS_1320).
2-Hydroxymuconate <=> gamma-Oxalocrotonate (R03966, EC 5.3.2.6). Catalysed by 4-oxalocrotonate tautomerase: MRBBS_3396.
3-Oxoadipate => 3-Oxoadipyl-CoA. Succinyl-CoA + 3-Oxoadipate <=> Succinate + 3-Oxoadipyl-CoA (R02990, EC 2.8.3.6). Catalysed by 3-oxoadipate CoA-transferase, alpha subunit: pcaI (MRBBS_1106); 3-oxoadipate CoA-transferase, beta subunit: pcaJ (MRBBS_1105).
3-Oxoadipyl-CoA => Succinyl-CoA + Acetyl-CoA. Succinyl-CoA + Acetyl-CoA <=> CoA + 3-Oxoadipyl-CoA (R00829, EC 2.3.1.16, 2.3.1.174). Catalysed by acetyl-CoA acyltransferase: fadA (MRBBS_1700), fadA (MRBBS_3167); 3-oxoadipyl-CoA thiolase: pcaF (MRBBS_3297).
3,4-Dihydroxybenzoate => 3-Carboxy-cis,cis-muconate. 3,4-Dihydroxybenzoate + Oxygen <=> 3-Carboxy-cis,cis-muconate (R01631, EC 1.13.11.3). Catalysed by protocatechuate 3,4-dioxygenase, alpha subunit: pcaG (MRBBS_1322); protocatechuate 3,4-dioxygenase, beta subunit: pcaH (MRBBS_1321).
3-Carboxy-cis,cis-muconate => 2-Carboxy-2,5-dihydro-5-oxofuran-2-acetate. 2-Carboxy-2,5-dihydro-5-oxofuran-2-acetate <=> 3-Carboxy-cis,cis-muconate (R03307, EC 5.5.1.2). Catalysed by 3-carboxy-cis,cis-muconate cycloisomerase: pcaB (MRBBS_1323).
2-Carboxy-2,5-dihydro-5-oxofuran-2-acetate <=> 2-Oxo-2,3-dihydrofuran-5-acetate. 2-Carboxy-2,5-dihydro-5-oxofuran-2-acetate <=> 2-Oxo-2,3-dihydrofuran-5-acetate + CO2 (R03470, EC 4.1.1.44). Catalysed by 3-oxoadipate enol-lactonase / 4-carboxymuconolactone decarboxylase: pcaD.
Parapyruvate => Pyruvate. Parapyruvate <=> 2 Pyruvate (R00008, EC 4.1.3.17). Catalysed by 4-hydroxy-4-methyl-2-oxoglutarate aldolase: proA (MRBBS_1267).
3-Hydroxypimeloyl-CoA => 3-Oxopimeloyl-CoA. 3-Hydroxypimeloyl-CoA + NAD+ <=> 3-Oxopimeloyl-CoA + NADH + H+ (R05305, EC 1.1.1.35). Catalysed by 3-hydroxyacyl-CoA dehydrogenase / enoyl-CoA hydratase / 3-hydroxybutyryl-CoA epimerase / enoyl-CoA isomerase: fadB (MRBBS_1699); 3-hydroxyacyl-CoA dehydrogenase: ehhadh (MRBBS_3168).
3-Oxopimeloyl-CoA => Glutaryl-CoA. 3-Oxopimeloyl-CoA + CoA <=> Glutaryl-CoA + Acetyl-CoA (R05586, EC 2.3.1.16). Catalysed by acetyl-CoA acyltransferase: fadA.
Glutaryl-CoA => Crotonoyl-CoA. Glutaryl-CoA + Electron-transferring flavoprotein <=> Crotonoyl-CoA + Reduced electron-transferring flavoprotein + CO2 (R02488, EC 1.3.8.6). Catalysed by glutaryl-CoA dehydrogenase: MRBBS_3172, MRBBS_0327.
Crotonoyl-CoA => (S)-3-Hydroxybutanoyl-CoA. (S)-3-Hydroxybutanoyl-CoA <=> Crotonoyl-CoA + H2O (R03026, EC 4.2.1.17). Catalysed by enoyl-CoA hydratase: paaF (MRBBS_3293); 3-hydroxyacyl-CoA dehydrogenase / enoyl-CoA hydratase / 3-hydroxybutyryl-CoA epimerase / enoyl-CoA isomerase: fadB.
(S)-3-Hydroxybutanoyl-CoA => Acetoacetyl-CoA. (S)-3-Hydroxybutanoyl-CoA + NADP+ <=> Acetoacetyl-CoA + NADPH + H+ (R01976, EC 1.1.1.157). Catalysed by 3-hydroxybutyryl-CoA dehydrogenase: paaH (MRBBS_3295).
Acetoacetyl-CoA => Acetyl-CoA. 2 Acetyl-CoA <=> CoA + Acetoacetyl-CoA (R00238, EC 2.3.1.16, 2.3.1.9). Catalysed by acetyl-CoA C-acetyltransferase: fadA, MRBBS_2574, phbA (MRBBS_3216), MRBBS_2677; acetyl-CoA acyltransferase: fadA.
Glutaconyl-1-CoA => Crotonoyl-CoA. Glutaconyl-1-CoA <=> Crotonoyl-CoA + CO2 (R03028, EC 1.3.8.6, 7.2.4.5). Catalysed by carboxybiotin decarboxylase: oadB (MRBBS_1501).
(1E)-4-Oxobut-1-ene-1,2,4-tricarboxylate => 4-Carboxy-4-hydroxy-2-oxoadipate. 4-Carboxy-4-hydroxy-2-oxoadipate <=> (1E)-4-Oxobut-1-ene-1,2,4-tricarboxylate + H2O (R04478, EC 4.2.1.83). Catalysed by 4-oxalmesaconate hydratase: acmsd (MRBBS_1268).
4-Carboxy-4-hydroxy-2-oxoadipate <=> Oxaloacetate + Pyruvate (R00350, EC 4.1.3.17). Catalysed by 4-hydroxy-4-methyl-2-oxoglutarate aldolase: proA.

Name of this pathway: Benzoate degradation - Marinobacter sp. BSs20148
KEGG pathway mbs00362
Class: Metabolism > Xenobiotics biodegradation and metabolism
